One subsystem of AGORA2 Acinetobacter baumannii OIFC099, a genome-scale metabolic model of Acinetobacter baumannii OIFC099, version 2.01: 4 reactions and 2 genes.

1. salicylate,NADH:oxygen oxidoreductase, EC 1.14.13.1
   4-Hydroxymethylsalicylate + 2 H+ + NADH + O2 → 4-Hydroxymethylcatechol + CO2 + H2O + NAD+  (cytosol)
   Genes: ACIN5099_RS09895
   MetaNetX MNXR74932

2. salicylate,NADH:oxygen oxidoreductase, EC 1.14.13.1
   2 H+ + m-Cresotic acid + NADH + O2 → 4-Methylcatechol + CO2 + H2O + NAD+  (cytosol)
   Genes: ACIN5099_RS09895
   MetaNetX MNXR60327

3. Acetyl-CoA:acetoacetyl-CoA transferase, alpha subunit (EC 2.8.3.8), EC 2.8.3.-
   Naphthyl-2-methyl-succinic acid + Succinyl-CoA ⇌ Naphthyl-2-methyl-succinyl-CoA + Succinate  (cytosol)
   Genes: ACIN5099_RS20245 and unknown gene
   MetaNetX MNXR74912

4. salicylate,NADH:oxygen oxidoreductase, EC 1.14.13.1
   3-Methylsalicylate + 2 H+ + NADH + O2 → 3-Methylcatechol + CO2 + H2O + NAD+  (cytosol)
   Genes: ACIN5099_RS09895
   MetaNetX MNXR60320

Subsystem: Naphthalene degradation